Galactose metabolism in Streptococcus mitis SK564
Subsystem of AGORA2 Streptococcus mitis SK564, a genome-scale metabolic model of Streptococcus mitis SK564, version 2.01. It holds 13 reactions and 19 genes.

1. 6-phospho-beta-galactosidase, EC 3.2.1.85
   H2O + Lactose 6-phosphate <-> 6-Phospho-D-galactose + D-glucose  (cytosol)

2. 6-phospho-beta-galactosidase, EC 3.2.1.85
   H2O + Lactose 6-phosphate <-> 6-Phospho-D-galactose + beta D-glucose  (cytosol)
   Genes: WP_000169279.1 or SMSK564_RS06125

3. galactose-6-phosphate isomerase, EC 5.3.1.26
   6-Phospho-D-galactose <-> D-Tagatose 6-phosphate  (cytosol)
   Genes: SMSK564_RS06160 or SMSK564_RS06155

4. 3-Ketolactose galactohydrolase
   3-Ketolactose + H2O <-> 3-Keto-beta-D-galactose + beta D-glucose  (cytosol)
   Genes: WP_000196568.1 or SMSK564_RS09805 or SMSK564_RS10565 or WP_001250573.1

5. 2-dehydro-3-deoxy-6-phosphogalactonate aldolase, EC 4.1.2.21
   2-Dehydro-3-deoxy-D-galactonate 6-phosphate <-> Glyceraldehyde 3-phosphate + Pyruvate  (cytosol)
   Genes: SMSK564_RS08450

6. Tagatose-bisphosphate aldolase, EC 4.1.2.40
   D-Tagatose 1,6-biphosphate <-> Dihydroxyacetone phosphate + Glyceraldehyde 3-phosphate  (cytosol)
   Genes: SMSK564_RS06145

7. b-galactosidase, EC 3.2.1.23
   H2O + Lactose -> D-Galactose + D-glucose  (cytosol)
   Genes: (SMSK564_RS10565 or SMSK564_RS09805 or WP_000196568.1 or WP_001250573.1) or (WP_001250573.1 or WP_000196568.1 or SMSK564_RS09805 or SMSK564_RS10565)

8. Galactokinase, EC 2.7.1.6
   ATP + D-Galactose -> ADP + D-galactopyranose 1-phosphate + H+  (cytosol)
   Genes: WP_000189881.1 or SMSK564_RS07865

9. Galactose-1-Phosphate Uridylyltransferase, EC 2.7.7.10, 2.7.7.64
   D-galactopyranose 1-phosphate + H+ + UTP <-> Diphosphate + UDP-D-galactose(2-)  (cytosol)
   Genes: SMSK564_RS07855 or WP_000077525.1

10. UDPglucose 4-Epimerase, EC 5.1.3.2
   UDPglucose <-> UDP-D-galactose(2-)  (cytosol)
   Genes: galE [WP_001156556.1] or SMSK564_RS07100

11. UDPglucose-Hexose-1-Phosphate Uridylyltransferase, EC 2.7.7.12
   D-galactopyranose 1-phosphate + UDPglucose <-> D-Glucose 1-phosphate + UDP-D-galactose(2-)  (cytosol)

12. UTP-Glucose-1-Phosphate Uridylyltransferase, EC 2.7.7.9
   D-Glucose 1-phosphate + H+ + UTP <-> Diphosphate + UDPglucose  (cytosol)
   Genes: SMSK564_RS10175 or WP_000096179.1

13. 1,4-Lactone hydroxyacylhydrolase
   1,4-Lactone + H2O <-> 4-Hydroxyacid + H+  (cytosol)
   Genes: WP_000163935.1

Genes: WP_000169279.1, SMSK564_RS06125, SMSK564_RS08450, SMSK564_RS06160, SMSK564_RS06155, WP_000189881.1, SMSK564_RS07865, SMSK564_RS07855, WP_000077525.1, SMSK564_RS10175, WP_000096179.1, WP_000196568.1, SMSK564_RS09805, SMSK564_RS10565, WP_001250573.1, WP_000163935.1, SMSK564_RS06145, galE, SMSK564_RS07100